A KEGG organism pathway
Organism: Geobacillus sp. GHH01 (Prokaryotes > Bacteria > Bacilli > Geobacillus)
Derived from the reference map by orthology, which does not show that the pathway is active here.

Reaction sequence 1:
Step 1: UMP <=> UDP. ATP + UMP <=> ADP + UDP (R00158, EC 2.7.4.22). Catalysed by uridylate kinase: pyrH (GHH_c11760).
Step 2: UDP <=> UTP. ATP + UDP <=> ADP + UTP (R00156, EC 2.7.4.6). Catalysed by nucleoside-diphosphate kinase: ndk (GHH_c22980).
Step 3: UTP => CTP. ATP + UTP + Ammonia <=> ADP + Orthophosphate + CTP (R00571, EC 6.3.4.2). Catalysed by CTP synthase: pyrG (GHH_c34850). Alternatively: ATP + UTP + L-Glutamine + H2O <=> ADP + Orthophosphate + CTP + L-Glutamate (R00573, EC 6.3.4.2). Catalysed by CTP synthase: pyrG.
Step 4: CTP <=> CDP. ATP + CDP <=> ADP + CTP (R00570, EC 2.7.4.6). Catalysed by nucleoside-diphosphate kinase: ndk.

Reaction sequence 2:
Step 1: ADP => dADP. dADP + Thioredoxin disulfide + H2O <=> Thioredoxin + ADP (R02017, EC 1.17.4.1). Catalysed by ribonucleoside-diphosphate reductase alpha chain: nrdA (GHH_c08570), GHH_c24960; ribonucleoside-diphosphate reductase beta chain: nrdB (GHH_c08580), GHH_c28480.
Step 2: dADP => dATP. ATP + dADP <=> ADP + dATP (R01137, EC 2.7.4.6). Catalysed by nucleoside-diphosphate kinase: ndk.
Step 3: New starting compound: GDP => dGDP. dGDP + Thioredoxin disulfide + H2O <=> GDP + Thioredoxin (R02019, EC 1.17.4.1). Catalysed by ribonucleoside-diphosphate reductase alpha chain: nrdA, GHH_c24960; ribonucleoside-diphosphate reductase beta chain: nrdB, GHH_c28480.
Step 4: dGDP => dGTP. ATP + dGDP <=> ADP + dGTP (R01857, EC 2.7.4.6). Catalysed by nucleoside-diphosphate kinase: ndk.
Step 5: New starting compound: CDP => dCDP. dCDP + Thioredoxin disulfide + H2O <=> Thioredoxin + CDP (R02024, EC 1.17.4.1). Catalysed by ribonucleoside-diphosphate reductase alpha chain: nrdA, GHH_c24960; ribonucleoside-diphosphate reductase beta chain: nrdB, GHH_c28480.
Step 6: dCDP <=> dCTP. ATP + dCDP <=> ADP + dCTP (R02326, EC 2.7.4.6). Catalysed by nucleoside-diphosphate kinase: ndk.
Step 7: New starting compound: UDP => dUDP. dUDP + Thioredoxin disulfide + H2O <=> Thioredoxin + UDP (R02018, EC 1.17.4.1). Catalysed by ribonucleoside-diphosphate reductase alpha chain: nrdA, GHH_c24960; ribonucleoside-diphosphate reductase beta chain: nrdB, GHH_c28480.
Step 8: dUDP <=> dUTP. ATP + dUDP <=> ADP + dUTP (R02331, EC 2.7.4.6). Catalysed by nucleoside-diphosphate kinase: ndk.

Reaction sequence 3:
Step 1: L-Glutamine => Carbamoyl phosphate. 2 ATP + L-Glutamine + HCO3- + H2O <=> 2 ADP + Orthophosphate + L-Glutamate + Carbamoyl phosphate (R00575, EC 6.3.5.5). Catalysed by carbamoyl-phosphate synthase large subunit: carB (GHH_c07410), pyrAB (GHH_c10820), GHH_c31990; carbamoyl-phosphate synthase small subunit: carA (GHH_c07400), pyrAA (GHH_c10810).
Step 2: Carbamoyl phosphate => N-Carbamoyl-L-aspartate. Carbamoyl phosphate + L-Aspartate <=> Orthophosphate + N-Carbamoyl-L-aspartate (R01397, EC 2.1.3.2). Catalysed by aspartate carbamoyltransferase catalytic subunit: pyrB (GHH_c10790).
Step 3: N-Carbamoyl-L-aspartate <=> (S)-Dihydroorotate. (S)-Dihydroorotate + H2O <=> N-Carbamoyl-L-aspartate (R01993, EC 3.5.2.3). Catalysed by dihydroorotase: pyrC (GHH_c10800).
Step 4: (S)-Dihydroorotate <=> Orotate. (S)-Dihydroorotate + NAD+ <=> Orotate + H+ + NADH (R01869, EC 1.3.1.14). Catalysed by dihydroorotate dehydrogenase electron transfer subunit: pyrK (GHH_c10830); dihydroorotate dehydrogenase (NAD+) catalytic subunit: pyrD (GHH_c10840).
Step 5: Orotate + 5-Phospho-alpha-D-ribose 1-diphosphate <=> Orotidine 5'-phosphate. Orotidine 5'-phosphate + Diphosphate <=> Orotate + 5-Phospho-alpha-D-ribose 1-diphosphate (R01870, EC 2.4.2.10). Catalysed by orotate phosphoribosyltransferase: pyrE (GHH_c10860).
Step 6: Orotidine 5'-phosphate => UMP. Orotidine 5'-phosphate <=> UMP + CO2 (R00965, EC 4.1.1.23). Catalysed by orotidine-5'-phosphate decarboxylase: pyrF (GHH_c10850).

Reaction sequence 4 (genes listed for only part of it):
Step 1: UDP => dUDP. Reaction R02018 (nrdA, GHH_c24960, nrdB, GHH_c28480), as in step 7 of reaction sequence 2.
Step 2: dUDP <=> dUTP. Reaction R02331 (ndk), as in step 8 of reaction sequence 2.
Step 3: dUTP => dUMP. Reaction R02100. No gene is listed for this step.
Step 4: dUMP => dTMP. dUMP + 5,10-Methylenetetrahydrofolate <=> Dihydrofolate + dTMP (R02101, EC 2.1.1.45). Catalysed by thymidylate synthase: thyB (GHH_c18200).
Step 5: dTMP => dTDP. ATP + dTMP <=> ADP + dTDP (R02094, EC 2.7.4.9). Catalysed by dTMP kinase: tmk (GHH_c00330).
Step 6: dTDP <=> dTTP. ATP + dTDP <=> ADP + dTTP (R02093, EC 2.7.4.6). Catalysed by nucleoside-diphosphate kinase: ndk.

Further reactions:
3-Ureidopropionate => beta-Alanine. 3-Ureidopropionate + H2O <=> beta-Alanine + CO2 + Ammonia (R00905, EC 3.5.1.6). Catalysed by beta-ureidopropionase / N-carbamoyl-L-amino-acid hydrolase: yurH (GHH_c21790), amaB (GHH_c33240).
(R)-3-Ureidoisobutyrate => (R)-3-Amino-2-methylpropanoate. (R)-3-Ureidoisobutyrate + H2O <=> (R)-3-Amino-2-methylpropanoate + CO2 + Ammonia (R04666, EC 3.5.1.6). Catalysed by beta-ureidopropionase / N-carbamoyl-L-amino-acid hydrolase: yurH, amaB.
Uracil => UMP. UMP + Diphosphate <=> Uracil + 5-Phospho-alpha-D-ribose 1-diphosphate (R00966, EC 2.4.2.9). Catalysed by uracil phosphoribosyltransferase: upp (GHH_c34620); pyrimidine operon attenuation protein / uracil phosphoribosyltransferase: pyrR (GHH_c10770).
UMP => Uridine. UMP + H2O <=> Uridine + Orthophosphate (R00963, EC 3.1.3.5). Catalysed by 5'-nucleotidase: yhcR (GHH_c18070).
Uridine => UMP. ATP + Uridine <=> ADP + UMP (R00964, EC 2.7.1.48). Catalysed by uridine kinase: udk (GHH_c26220).
Uracil <=> Pseudouridine 5'-phosphate. Uracil + D-Ribose 5-phosphate <=> Pseudouridine 5'-phosphate + H2O (R01055, EC 4.2.1.70). Catalysed by pseudouridylate synthase: psuG (GHH_c12970).
Uridine => UMP. UTP + Uridine <=> UDP + UMP (R00967). Catalysed by uridine kinase: udk.
Uridine => UMP. GTP + Uridine <=> GDP + UMP (R00968, EC 2.7.1.48). Catalysed by uridine kinase: udk.
Uridine => UMP. ITP + Uridine <=> IDP + UMP (R00970). Catalysed by uridine kinase: udk.
Uridine <=> Uracil. Uridine + Orthophosphate <=> Uracil + alpha-D-Ribose 1-phosphate (R01876, EC 2.4.2.2). Catalysed by pyrimidine-nucleoside phosphorylase: pdp (GHH_c23990).
Uridine => UMP. dGTP + Uridine <=> dGDP + UMP (R01880). Catalysed by uridine kinase: udk.
Uridine => UMP. dTTP + Uridine <=> dTDP + UMP (R02097). Catalysed by uridine kinase: udk.
Uridine => UMP. dCTP + Uridine <=> dCDP + UMP (R02327). Catalysed by uridine kinase: udk.
Uridine => UMP. dUTP + Uridine <=> dUDP + UMP (R02332). Catalysed by uridine kinase: udk.
dUMP => dUDP. ATP + dUMP <=> ADP + dUDP (R02098, EC 2.7.4.9). Catalysed by dTMP kinase: tmk.
dUMP => Deoxyuridine. dUMP + H2O <=> Deoxyuridine + Orthophosphate (R02102, EC 3.1.3.5). Catalysed by 5'-nucleotidase: yhcR.
Deoxyuridine => dUMP. ATP + Deoxyuridine <=> ADP + dUMP (R02099, EC 2.7.1.21). Catalysed by thymidine kinase: tdk (GHH_c34760).
Deoxyuridine <=> Uracil. Deoxyuridine + Orthophosphate <=> Uracil + 2-Deoxy-D-ribose 1-phosphate (R02484, EC 2.4.2.2). Catalysed by pyrimidine-nucleoside phosphorylase: pdp.
dTMP => Thymidine. dTMP + H2O <=> Thymidine + Orthophosphate (R01569, EC 3.1.3.5). Catalysed by 5'-nucleotidase: yhcR.
Thymidine => dTMP. ATP + Thymidine <=> ADP + dTMP (R01567, EC 2.7.1.21). Catalysed by thymidine kinase: tdk.
Thymidine <=> Thymine + 2-Deoxy-D-ribose 1-phosphate. Thymidine + Orthophosphate <=> Thymine + 2-Deoxy-D-ribose 1-phosphate (R01570, EC 2.4.2.2). Catalysed by pyrimidine-nucleoside phosphorylase: pdp.
dTTP => dTMP. dTTP + H2O <=> dTMP + Diphosphate (R11323, EC 3.6.1.-). Catalysed by nucleoside triphosphate pyrophosphatase: maf (GHH_c26940).
UTP => UMP. UTP + H2O <=> UMP + Diphosphate (R00662, EC 3.6.1.-). Catalysed by nucleoside triphosphate pyrophosphatase: maf.
CTP => CMP. CTP + H2O <=> CMP + Diphosphate (R00515, EC 3.6.1.-). Catalysed by nucleoside triphosphate pyrophosphatase: maf.
Cytosine <=> Cytidine. Cytidine + Orthophosphate <=> Cytosine + alpha-D-Ribose 1-phosphate (R02296, EC 2.4.2.2). Catalysed by pyrimidine-nucleoside phosphorylase: pdp.
Cytidine => CMP. ATP + Cytidine <=> ADP + CMP (R00513, EC 2.7.1.48). Catalysed by uridine kinase: udk.
CMP => Cytidine. CMP + H2O <=> Cytidine + Orthophosphate (R00511, EC 3.1.3.5). Catalysed by 5'-nucleotidase: yhcR.
Cytidine => CMP. UTP + Cytidine <=> UDP + CMP (R00516). Catalysed by uridine kinase: udk.
CMP <=> CDP. ATP + CMP <=> ADP + CDP (R00512, EC 2.7.4.25). Catalysed by CMP/dCMP kinase: cmk (GHH_c23160).
dCMP => dUMP. dCMP + H2O <=> dUMP + Ammonia (R01663, EC 3.5.4.12). Catalysed by dCMP deaminase: comEB (GHH_c25910).
dCMP => Deoxycytidine. dCMP + H2O <=> Deoxycytidine + Orthophosphate (R01664, EC 3.1.3.5). Catalysed by 5'-nucleotidase: yhcR.
dCMP <=> dCDP. ATP + dCMP <=> ADP + dCDP (R01665, EC 2.7.4.25). Catalysed by CMP/dCMP kinase: cmk.
2'-Deoxy-5-hydroxymethylcytidine-5'-diphosphate => 2'-Deoxy-5-hydroxymethylcytidine-5'-triphosphate. 2'-Deoxy-5-hydroxymethylcytidine-5'-diphosphate + ATP <=> 2'-Deoxy-5-hydroxymethylcytidine-5'-triphosphate + ADP (R00139, EC 2.7.4.6). Catalysed by nucleoside-diphosphate kinase: ndk.
Deoxycytidine => Deoxyuridine. Deoxycytidine + H2O <=> Deoxyuridine + Ammonia (R02485, EC 3.5.4.5). Catalysed by cytidine deaminase: cdd (GHH_c25640).
Cytidine => CMP. GTP + Cytidine <=> GDP + CMP (R00517, EC 2.7.1.48). Catalysed by uridine kinase: udk.
Cytidine => CMP. dATP + Cytidine <=> dADP + CMP (R01548). Catalysed by uridine kinase: udk.
Cytidine => Uridine. Cytidine + H2O <=> Uridine + Ammonia (R01878, EC 3.5.4.5). Catalysed by cytidine deaminase: cdd.
Cytidine => CMP. dGTP + Cytidine <=> dGDP + CMP (R02091). Catalysed by uridine kinase: udk.
Cytidine => CMP. dCTP + Cytidine <=> dCDP + CMP (R02371). Catalysed by uridine kinase: udk.
Cytidine => CMP. dUTP + Cytidine <=> dUDP + CMP (R02372). Catalysed by uridine kinase: udk.
2',3'-Cyclic UMP => 3'-UMP. 2',3'-Cyclic UMP + H2O <=> 3'-UMP (R03538, EC 3.1.4.16). Catalysed by 2',3'-cyclic-nucleotide 2'-phosphodiesterase / 3'-nucleotidase: yfkN1 (GHH_c29690), yfkN2 (GHH_c32580); 2',3'-cyclic-nucleotide 2'-phosphodiesterase: ymdB (GHH_c12230).
3'-UMP => Uridine. 3'-UMP + H2O <=> Uridine + Orthophosphate (R01877, EC 3.1.3.6). Catalysed by 2',3'-cyclic-nucleotide 2'-phosphodiesterase / 3'-nucleotidase: yfkN1, yfkN2.
2',3'-Cyclic CMP => 3'-CMP. 2',3'-Cyclic CMP + H2O <=> 3'-CMP (R03929, EC 3.1.4.16). Catalysed by 2',3'-cyclic-nucleotide 2'-phosphodiesterase / 3'-nucleotidase: yfkN1, yfkN2; 2',3'-cyclic-nucleotide 2'-phosphodiesterase: ymdB.
3'-CMP => Cytidine. 3'-CMP + H2O <=> Cytidine + Orthophosphate (R02370, EC 3.1.3.6). Catalysed by 2',3'-cyclic-nucleotide 2'-phosphodiesterase / 3'-nucleotidase: yfkN1, yfkN2.

This pathway is Pyrimidine metabolism - Geobacillus sp. GHH01.
KEGG pathway ggh00240
Class: Metabolism > Nucleotide metabolism

Modules complete in this genome:
Pyrimidine ribonucleotide biosynthesis, UMP => UDP/UTP,CDP/CTP (M00052)
Deoxyribonucleotide biosynthesis, ADP/GDP/CDP/UDP => dATP/dGTP/dCTP/dUTP (M00053)
